Phenylalanine metabolism in an organism or community that the file does not name
Subsystem of 699036.5.PATRIC.KEGGprot.bhi (csbl/cdifficile_diet_interactions), a genome-scale metabolic model of an organism or community that the file does not name. It holds 15 reactions and 36 genes.
The model file names no subsystems; reactions are grouped by the subsystem or pathway that their identifiers have in BiGG, VMH, KEGG or MetaCyc, so a group may be only a fragment of its pathway.
Gene identifiers with a prefix, such as ear:CCG31310, appear to be sequence matches in KEGG and can belong to other species.

1. N-Benzoylglycine amidohydrolase, EC 3.5.1.32
   Hippurate + H2O <-> Glycine + Benzoate  (cytosol)
   Genes: ear:CCG31310 or moi:MOVS_09465 or ngl:RG1141_CH37520 or ngg:RG540_CH38170 or bapi:BBC0122_000750 or bage:BADSM9389_38660 or cpau:EHF44_05290 or cjj:CJJ81176_1004 or aak:AA2016_6286 or aro:B0909_25700 or rtr:RTCIAT899_PC04550

2. Caffeoyl-CoA O-methyltransferase, EC 2.1.1.104
   S-Adenosyl-L-methionine + Caffeoyl-CoA <-> S-Adenosyl-homocysteine + Feruloyl-CoA + H+  (cytosol)
   Genes: bce:BC4378

3. Phenylalanine Transaminase, EC 2.6.1.1, 2.6.1.5, 2.6.1.57
   Phenylpyruvate + L-Glutamate <-> L-Phenylalanine + 2-Oxoglutarate  (cytosol)
   Genes: cdf:CD630_01070 or cdf:CD630_15490 or cdf:CD630_23820 or tep:TepRe1_2041 or mdv:C5Q96_00430 or cdf:CD630_22000 or pdc:CDIF630_03092 or cdf:CD630_13390

4. L-phenylalanine:oxygen oxidoreductase (decarboxylating), EC 1.11.1.21, 1.11.1.7, 1.13.12.9
   O2 + L-Phenylalanine -> H2O + CO2 + 2-Phenylacetamide  (cytosol)

5. 2-phenylacetamide amidohydrolase, EC 3.5.1.4
   2-Phenylacetamide + H2O + H+ <-> NH3 + PACT  (cytosol)
   Genes: lagg:B0E33_10030 or fbt:D770_25305 or vei:Veis_0353

6. Phenylacetate-Coa Ligase, EC 6.2.1.30
   PACT + ATP + CoA -> PPi + AMP + Phenylacetyl-CoA + 2 H+  (cytosol)
   Genes: dalk:DSCA_28400 or dba:Dbac_1405 or dwd:DSCW_47150

7. Acetaldehyde Dehydrogenase (Acetylating), EC 1.2.1.10
   NAD + CoA + Acetaldehyde <-> NADH + Acetyl-CoA + H+  (cytosol)
   Genes: cdf:CD630_03340 or cdc:CD196_1792 or pdc:CDIF630_03250

8. 3-oxo-5,6-dehydrosuberyl-CoA thiolase, EC 2.3.1.16
   (5Z)-7-carboxy-3-oxohept-5-enoyl-CoA + CoA <-> 5-Carboxy-2-pentenoyl-CoA + Acetyl-CoA  (cytosol)
   Genes: nfa:NFA_41970

9. Succinyl-CoA:acetyl-CoA C-acyltransferase, EC 2.3.1.-, 2.3.1.16, 2.3.1.174
   Acetyl-CoA + Succinyl-CoA <-> 3-Oxoadipyl-CoA + CoA  (cytosol)

10. 3-Hydroxyadipyl-Coa Dehydrogenase, EC 1.1.1.157, 1.1.1.35
   (3S)-3-Hydroxyadipyl-CoA + NAD <-> 3-Oxoadipyl-CoA + NADH + H+  (cytosol)
   Genes: cdf:CD630_10580

11. Phenylpropanoate:NAD+ delta2-oxidoreductase, EC 1.3.1.31
   NADH + H+ + (E)-Cinnamate <-> Phenylpropanoate + NAD  (cytosol)
   Genes: nth:Nther_1022 or tep:TepRe1_1798 or twi:Thewi_0323

12. 3-phenylpropanoate,NADH:oxygen oxidoreductase (2,3-hydroxylating), EC 1.14.12.19
   NADH + O2 + H+ + Phenylpropanoate -> cis-3-(3-carboxyethyl)-3,5-cyclohexadiene-1,2-diol + NAD  (cytosol)
   Genes: mten:GWK48_09685

13. 2-(1,2-Epoxy-1,2-Dihydrophenyl)Acetyl-Coa Isomerase, EC 5.3.3.18
   2-Oxepin-2(3H)-ylideneacetyl-CoA -> 2-(1,2-Epoxy-1,2-dihydrophenyl)acetyl-CoA  (cytosol)
   Genes: nfa:NFA_41970

14. Phenylpyruvate Dioxygenase, EC 1.13.11.27
   O2 + Phenylpyruvate -> 2-Hydroxyphenylacetate + CO2  (cytosol)
   Genes: eta:ETA_15010

15. trans-Cinnamate,NADH:oxygen oxidoreductase (2,3-hydroxylating), EC 1.14.12.19
   NADH + O2 + H+ + (E)-Cinnamate -> cis-3-(3-Carboxyethenyl)-3,5-cyclohexadiene-1,2-diol + NAD  (cytosol)
   Genes: mten:GWK48_09685

Genes: ear:CCG31310, moi:MOVS_09465, ngl:RG1141_CH37520, ngg:RG540_CH38170, bapi:BBC0122_000750, bage:BADSM9389_38660, cpau:EHF44_05290, cjj:CJJ81176_1004, aak:AA2016_6286, aro:B0909_25700, rtr:RTCIAT899_PC04550, bce:BC4378, dalk:DSCA_28400, dba:Dbac_1405, dwd:DSCW_47150, lagg:B0E33_10030, fbt:D770_25305, vei:Veis_0353, cdf:CD630_01070, cdf:CD630_15490, cdf:CD630_23820, tep:TepRe1_2041, mdv:C5Q96_00430, cdf:CD630_22000, pdc:CDIF630_03092, cdf:CD630_13390, cdf:CD630_03340, cdc:CD196_1792, pdc:CDIF630_03250, cdf:CD630_10580, nth:Nther_1022, tep:TepRe1_1798, twi:Thewi_0323, nfa:NFA_41970, eta:ETA_15010, mten:GWK48_09685